Glyoxylate Metabolism in an organism or community that the file does not name
Subsystem of P1_H8 (Mvgnu/glyclact), a genome-scale metabolic model of an organism or community that the file does not name. It holds 4 reactions and 4 genes.
The model file names no subsystems; reactions are grouped by the subsystem or pathway that their identifiers have in BiGG, VMH, KEGG or MetaCyc, so a group may be only a fragment of its pathway.

1. Dehydroglycine Hydratase
   Dehydroglycine + H2O + H+ -> Glyoxylate + Ammonium  (cytosol)
   Genes: none (spontaneous)

2. Glycolate dehydrogenase (NAD), EC 1.1.1.26, 1.1.1.29, 1.1.1.79
   Glyoxylate + H+ + NADH -> Glycolate + NAD+  (cytosol)
   Genes: BDPDOBOL_02528 or BDPDOBOL_02592
   Rhea 18229, 18230; KEGG R00717; MetaNetX MNXR100331

3. Glycolate dehydrogenase (NADP), EC 1.1.1.79
   Glyoxylate + H+ + NADPH -> Glycolate + NADP+  (cytosol)
   Genes: BDPDOBOL_02528 or BDPDOBOL_02592
   Rhea 10992, 10993; KEGG R00465; MetaNetX MNXR100332

4. Glycerate kinase, EC 2.7.1.31
   ATP + (R)-Glycerate -> 3-Phospho-D-glycerate + ADP + H+  (cytosol)
   Genes: BDPDOBOL_01077 or BDPDOBOL_01428
   Rhea 23516, 23517; KEGG R01514; MetaNetX MNXR100328

Genes: BDPDOBOL_01077, BDPDOBOL_01428, BDPDOBOL_02528, BDPDOBOL_02592